Gut microbiome atlas model msp_1286: Glycine, serine and threonine metabolism
Organism: [Acidaminococcus] sp. CAG:917 (metagenomic species pangenome msp_1286)
15 reactions.
The model file names no subsystems; reactions are grouped by the subsystem or pathway that their identifiers have in BiGG, VMH, KEGG or MetaCyc, so a group may be only a fragment of its pathway.

- ATP + L-Aspartate + H+ <=> ADP + 4-Phospho-L-aspartate in the cytosol. ATP:L-aspartate 4-phosphotransferase (EC 2.7.2.4), no gene assigned.
- NADP + Phosphate + L-Aspartate4-semialdehyde <=> NADPH + 4-Phospho-L-aspartate in the cytosol. L-Aspartate-4-semialdehyde:NADP+ oxidoreductase (phosphorylating) (EC 1.2.1.11), no gene assigned.
- H2O + O2 + Sarcosine => H2O2 + Glycine + Formaldehyde in the cytosol. Sarcosine:oxygen oxidoreductase (demethylating) (EC 1.5.3.1), no gene assigned.
- 2-Oxoglutarate + Glycine <=> L-Glutamate + Glyoxalate in the cytosol. Glycine:2-oxoglutarate aminotransferase (EC 2.6.1.4), no gene assigned.
- 2-Oxoglutarate + phosphoserine <=> L-Glutamate + 3-Phosphonooxypyruvate in the cytosol. 3-Phosphoserine:2-oxoglutarate aminotransferase (EC 2.6.1.52), no gene assigned.
- NADH + H+ + 3-Phosphonooxypyruvate => NAD + 3-Phosphoglycerate in the cytosol. 3-Phospho-D-glycerate:NAD+ 2-oxidoreductase (EC 1.1.1.95), no gene assigned.
- H2O + Glycine + 5-10-Methylenetetrahydrofolate <=> L-Serine + Tetrahydrofolate in the cytosol. 5,10-Methylenetetrahydrofolate:glycine hydroxymethyltransferase (EC 2.1.2.1), no gene assigned.
- L-Serine => NH3 + Pyruvate in the cytosol. L-serine ammonia-lyase (EC 4.2.1.13, 4.3.1.15, 4.3.1.17, 4.3.1.19), no gene assigned.
- L-Serine + Indoleglycerol phosphate => H2O + L-Tryptophan + Glyceraldehyde3-phosphate in the cytosol. L-Serine hydro-lyase (adding indoleglycerol-phosphate) (EC 4.2.1.20), no gene assigned.
- Tetrahydrofolate + S-Aminomethyldihydrolipoylprotein <=> NH3 + 5-10-Methylenetetrahydrofolate + Dihydrolipolprotein in the cytosol. S-aminomethyldihydrolipoylprotein:(6S)-tetrahydrofolate (EC 2.1.2.10), no gene assigned.
- NAD + Dihydrolipolprotein <=> NADH + H+ + Lipoylprotein in the cytosol. dihydrolipoylprotein:NAD+ oxidoreductase (EC 1.8.1.4), no gene assigned.
- Glycine + H+ + Lipoylprotein => CO2 + S-Aminomethyldihydrolipoylprotein in the cytosol. glycine:lipoylprotein oxidoreductase (decarboxylating and (EC 1.4.4.2), no gene assigned.
- H2O + Cystathionine <=> NH3 + L-Cysteine + 2-Oxobutyrate in the cytosol. L-Cystathionine Lysteine-lyase (deaminating) (EC 4.4.1.1), no gene assigned.
- H2O + O-Phospho-L-homoserine => Phosphate + H+ + L-Threonine in the cytosol. O-Phospho-L-homoserine phospho-lyase (adding water) (EC 4.2.3.1, 4.2.99.2), no gene assigned.
- L-Threonine => NH3 + 2-Oxobutyrate in the cytosol. L-threonine ammonia-lyase (EC 4.3.1.19), no gene assigned.